Glutathione metabolism in Helicobacter pylori Hp238
Subsystem of AGORA2 Helicobacter pylori Hp238, a genome-scale metabolic model of Helicobacter pylori Hp238, version 2.01. It holds 6 reactions and 5 genes.
Reactions are grouped by the subsystem they have in other AGORA2 strains.

- L-3-Cyanoalanine + L-glutamate + proton <=> gamma-Glutamyl-beta-cyanoalanine + Water in the cytoplasm. (5-Glutamyl)-peptide:amino-acid 5-glutamyltransferase (EC 2.3.2.2), encoded by Helicobacter_pylori_Hp238__.RAST.CDS.1138.
- L-3-Cyanoalanine + L-glutamate + 2 proton => gamma-Glutamyl-3-aminopropiononitrile + Carbon dioxide + Water in the cytoplasm. (5-Glutamyl)-peptide:amino-acid 5-glutamyltransferase (EC 2.3.2.2), encoded by Helicobacter_pylori_Hp238__.RAST.CDS.1138.
- L-cysteinylglycine + Water => L-cysteine + Glycine in the cytoplasm. Alanyl Aminopeptidase (Cys-Gly) (EC 3.4.11.1, 3.4.11.2, 3.4.11.23, 3.4.13.-, 3.4.13.18), encoded by Helicobacter_pylori_Hp238__.RAST.CDS.1323 or Helicobacter_pylori_Hp238__.RAST.CDS.614 or Helicobacter_pylori_Hp238__.RAST.CDS.1399 or Helicobacter_pylori_Hp238__.RAST.CDS.1044.
- ATP + L-cysteine + L-glutamate => ADP + gamma-L-Glutamyl-L-cysteine + proton + hydrogenphosphate in the cytoplasm. Gamma-Glutamylcysteine Synthetase (EC 6.3.2.2), no gene assigned.
- ATP + gamma-L-Glutamyl-L-cysteine + Glycine => ADP + Reduced glutathione + proton + hydrogenphosphate in the cytoplasm. Glutathione Synthetase (EC 6.3.2.3), no gene assigned.
- L-cysteinylglycine + L-glutamate => Reduced glutathione + Water in the cytoplasm. Gamma-glutamyltransferase (EC 2.3.2.2), encoded by Helicobacter_pylori_Hp238__.RAST.CDS.1138.

Genes: Helicobacter_pylori_Hp238__.RAST.CDS.1138, Helicobacter_pylori_Hp238__.RAST.CDS.1323, Helicobacter_pylori_Hp238__.RAST.CDS.614, Helicobacter_pylori_Hp238__.RAST.CDS.1399, Helicobacter_pylori_Hp238__.RAST.CDS.1044